Vitamin B6 metabolism in Corynebacterium aurimucosum
Subsystem of 169292.0 (lanl/friendlyNets), a genome-scale metabolic model of Corynebacterium aurimucosum. It holds 6 reactions and 5 genes.
The model file names no subsystems; reactions are grouped by the subsystem or pathway that their identifiers have in BiGG, VMH, KEGG or MetaCyc, so a group may be only a fragment of its pathway.

- Pyridoxal + ATP → Pyridoxal phosphate + ADP + H+ in the cytosol. ATP:pyridoxal 5'-phosphotransferase (EC 2.7.1.35), encoded by WP_070644582.1.
- 4-(Phosphonooxy)-threonine + H2O → 4-Hydroxy-L-threonine + Phosphate in the cytosol. O-Phospho-4-hydroxy-L-threonine phospho-lyase (adding water) (EC 4.2.3.1), encoded by WP_201827722.1.
- Pyridoxol + ATP → Pyridoxine phosphate + ADP + H+ in the cytosol. ATP:pyridoxine 5'-phosphotransferase (EC 2.7.1.-, 2.7.1.35), encoded by WP_070644582.1.
- PM + ATP → Pyridoxamine phosphate + ADP + H+ in the cytosol. ATP:pyridoxal 5'-phosphotransferase (EC 2.7.1.35), encoded by WP_070644582.1.
- L-Glutamine + Glyceraldehyde3-phosphate + D-Ribulose5-phosphate → 3 H2O + Phosphate + Pyridoxal phosphate + L-Glutamate + H+ in the cytosol. Pyridoxal 5-phosphate synthase, encoded by WP_236659434.1 or WP_049157099.1.
- 2-Oxoglutarate + 4-(Phosphonooxy)-threonine ⇌ 2-Oxo-3-hydroxy-4-phosphobutanoate + L-Glutamate in the cytosol. O-Phospho-4-hydroxy-L-threonine:2-oxoglutarate aminotransferase (EC 2.6.1.52), encoded by WP_070745056.1.

Genes: WP_070644582.1, WP_201827722.1, WP_236659434.1, WP_049157099.1, WP_070745056.1